NP_bin_56_pep (JianfengLiu1/Biohydrogen_GEMs_iMeta): Glycerophospholipid metabolism
Organism: an organism or community that the file does not name
27 reactions and 6 genes.
The model file names no subsystems; reactions are grouped by the subsystem or pathway that their identifiers have in BiGG, VMH, KEGG or MetaCyc, so a group may be only a fragment of its pathway.

1. 2-acyl-glycerophospho-glycerol acyltransferase (n-C14:0) (2AGPGAT140)
   2-Acyl-sn-glycero-3-phosphoglycerol (n-C14:0) + ATP + Tetradecanoate (n-C14:0) => AMP + Phosphatidylglycerol (ditetradecanoyl, n-C14:0) + Diphosphate  (cytosol)

2. 2-acyl-glycerophospho-glycerol acyltransferase (n-C18:0) (2AGPGAT180)
   2-Acyl-sn-glycero-3-phosphoglycerol (n-C18:0) + ATP + Octadecanoate (n-C18:0) => AMP + Phosphatidylglycerol (dioctadecanoyl, n-C18:0) + Diphosphate  (cytosol)

3. Diacylglycerol kinase (n-C12:0) (DAGK120)
   1,2-Diacyl-sn-glycerol (didodecanoyl, n-C12:0) + ATP => ADP + H+ + 1,2-didodecanoyl-sn-glycerol 3-phosphate  (cytosol)
   Genes: NP_bin_56_GM001678

4. Diacylglycerol kinase (n-C14:0) (DAGK140)
   1,2-Diacyl-sn-glycerol (ditetradecanoyl, n-C14:0) + ATP => ADP + H+ + 1,2-ditetradecanoyl-sn-glycerol 3-phosphate  (cytosol)
   Genes: NP_bin_56_GM001678

5. CDP-diacylglycerol synthetase (n-C14:0) (DASYN140), EC 2.7.7.41
   CTP + H+ + 1,2-ditetradecanoyl-sn-glycerol 3-phosphate => CDP-1,2-ditetradecanoylglycerol + Diphosphate  (cytosol)
   Genes: NP_bin_56_GM000902 or NP_bin_56_GM001331

6. Phosphatidylglycerol synthase (n-C14:0) (PGSA140)
   CDP-1,2-ditetradecanoylglycerol + Glycerol 3-phosphate => CMP + H+ + Phosphatidylglycerophosphate (ditetradecanoyl, n-C14:0)  (cytosol)

7. Diacylglycerol kinase (n-C16:0) (DAGK160), EC 2.7.1.107
   1,2-Diacyl-sn-glycerol (dihexadecanoyl, n-C16:0) + ATP => ADP + H+ + 1,2-dihexadecanoyl-sn-glycerol 3-phosphate  (cytosol)
   Genes: NP_bin_56_GM001678

8. CDP-diacylglycerol synthetase (n-C16:0) (DASYN160), EC 2.7.7.41
   CTP + H+ + 1,2-dihexadecanoyl-sn-glycerol 3-phosphate => CDP-1,2-dihexadecanoylglycerol + Diphosphate  (cytosol)
   Genes: NP_bin_56_GM000902 or NP_bin_56_GM001331

9. CDPPT160
   CDP-1,2-dihexadecanoylglycerol + Myo-Inositol => CMP + H+ + Phosphatidyl 1D myo inositol  (cytosol)

10. Diacylglycerol kinase (n-C18:0) (DAGK180)
   1,2-Diacyl-sn-glycerol (dioctadecanoyl, n-C18:0) + ATP => ADP + H+ + 1,2-dioctadecanoyl-sn-glycerol 3-phosphate  (cytosol)
   Genes: NP_bin_56_GM001678

11. Diacylglycerol kinase (n-C18:1) (DAGK181)
   1,2-Diacyl-sn-glycerol (dioctadec-11-enoyl, n-C18:1) + ATP => ADP + H+ + 1,2-dioctadec-11-enoyl-sn-glycerol 3-phosphate  (cytosol)
   Genes: NP_bin_56_GM001678

12. CDP-diacylglycerol synthetase (n-C18:1) (DASYN181), EC 2.7.7.41
   CTP + H+ + 1,2-dioctadec-11-enoyl-sn-glycerol 3-phosphate => CDP-1,2-dioctadec-11-enoylglycerol + Diphosphate  (cytosol)
   Genes: NP_bin_56_GM000902 or NP_bin_56_GM001331

13. CDP-Diacylglycerol pyrophostatase (n-C18:1) (CDAPPA181), EC 3.6.1.26
   CDP-1,2-dioctadec-11-enoylglycerol + H2O => CMP + 2 H+ + 1,2-dioctadec-11-enoyl-sn-glycerol 3-phosphate  (cytosol)

14. Glycerol 3 phosphate dehydrogenase  NAD (G3PD1ir), EC 1.1.1.8, 1.1.1.94
   Dihydroxyacetone phosphate + H+ + NADH <=> Glycerol 3-phosphate + NAD+  (cytosol)
   Genes: NP_bin_56_GM001079

15. Glycerol-3-phosphate acyltransferase (C16:1) (G3PAT161), EC 2.3.1.15
   Glycerol 3-phosphate + Cis-hexadec-9-enoyl-[acyl-carrier protein] (n-C16:1) => 1-hexadec-9-enoyl-sn-glycerol 3-phosphate + Acyl carrier protein  (cytosol)
   Genes: NP_bin_56_GM000501

16. 1-hexadec-7-enoyl-sn-glycerol 3-phosphate O-acyltransferase (n-C16:1) (AGPAT161), EC 2.3.1.51
   1-hexadec-9-enoyl-sn-glycerol 3-phosphate + Cis-hexadec-9-enoyl-[acyl-carrier protein] (n-C16:1) => Acyl carrier protein + 1,2-dihexadec-9-enoyl-sn-glycerol 3-phosphate  (cytosol)
   Genes: NP_bin_56_GM000838

17. Lysophospholipase L2 (2-acylglycerophosphotidate, n-C16:1) (LPLIPAL2A161)
   2-hexadec-9-enoyl-sn-glycerol 3-phosphate + H2O => Glycerol 3-phosphate + 2 H+ + Hexadecenoate (n-C16:1)  (cytosol)

18. Phosphatidate phosphatase (periplasmic, n-C12:0) (PAPA120pp)
   H2O + 1,2-didodecanoyl-sn-glycerol 3-phosphate => 1,2-Diacyl-sn-glycerol (didodecanoyl, n-C12:0) + Phosphate  (periplasm)

19. Phosphatidate phosphatase (periplasmic, n-C18:0) (PAPA180pp)
   H2O + 1,2-dioctadecanoyl-sn-glycerol 3-phosphate => 1,2-Diacyl-sn-glycerol (dioctadecanoyl, n-C18:0) + Phosphate  (periplasm)

20. Phosphatidate phosphatase (periplasmic, n-C18:1) (PAPA181pp)
   H2O + 1,2-dioctadec-11-enoyl-sn-glycerol 3-phosphate => 1,2-Diacyl-sn-glycerol (dioctadec-11-enoyl, n-C18:1) + Phosphate  (periplasm)

21. Phosphatidylglycerol phosphate phosphatase (periplasm, n-C14:0) (PGPP140pp)
   H2O + Phosphatidylglycerophosphate (ditetradecanoyl, n-C14:0) => Phosphatidylglycerol (ditetradecanoyl, n-C14:0) + Phosphate  (periplasm)

22. Cardiolipin synthase (periplasmic, n-C14:0) (CLPNS140pp)
   2 Phosphatidylglycerol (ditetradecanoyl, n-C14:0) <=> Cardiolipin (tetratetradecanoyl, n-C14:0) + Glycerol  (periplasm)

23. Cardiolipin hydrolase (periplasm, n-C14:0) (CLPNH140pp)
   Cardiolipin (tetratetradecanoyl, n-C14:0) + H2O => H+ + 1,2-ditetradecanoyl-sn-glycerol 3-phosphate + Phosphatidylglycerol (ditetradecanoyl, n-C14:0)  (periplasm)

24. Phosphatidate phosphatase (periplasmic, n-C14:0) (PAPA140pp)
   H2O + 1,2-ditetradecanoyl-sn-glycerol 3-phosphate => 1,2-Diacyl-sn-glycerol (ditetradecanoyl, n-C14:0) + Phosphate  (periplasm)

25. Phospholipase A1 (phosphatidylglycerol, n-C14:0) (periplasm) (PLIPA1G140pp)
   H2O + Phosphatidylglycerol (ditetradecanoyl, n-C14:0) => 2-Acyl-sn-glycero-3-phosphoglycerol (n-C14:0) + H+ + Tetradecanoate (n-C14:0)  (periplasm)

26. Phospholipase A1 (phosphatidate, n-C16:1) (periplasm) (PLIPA1A161pp)
   H2O + 1,2-dihexadec-9-enoyl-sn-glycerol 3-phosphate => 2-hexadec-9-enoyl-sn-glycerol 3-phosphate + Hexadecenoate (n-C16:1)  (periplasm)

27. Phospholipase A1 (phosphatidylglycerol, n-C18:0) (periplasm) (PLIPA1G180pp)
   H2O + Phosphatidylglycerol (dioctadecanoyl, n-C18:0) => 2-Acyl-sn-glycero-3-phosphoglycerol (n-C18:0) + H+ + Octadecanoate (n-C18:0)  (periplasm)

Genes: NP_bin_56_GM000838, NP_bin_56_GM001678, NP_bin_56_GM000902, NP_bin_56_GM001331, NP_bin_56_GM000501, NP_bin_56_GM001079